One subsystem of Bacillus_subtilis_subsp._subtilis_str._168_SEED_model (yw595/SEED), a genome-scale metabolic model of Bacillus subtilis subsp. subtilis str. 168: 20 reactions and 30 genes.
The model file names no subsystems; reactions are grouped by the subsystem or pathway that their identifiers have in BiGG, VMH, KEGG or MetaCyc, so a group may be only a fragment of its pathway.

1. 2-Phospho-D-glycerate hydro-lyase, EC 4.2.1.11
   2-Phospho-D-glycerate <=> H2O + Phosphoenolpyruvate  (cytosol)
   Genes: peg.3396

2. ATP:pyruvate O2-phosphotransferase, EC 2.7.1.40
   ATP + Pyruvate <=> ADP + Phosphoenolpyruvate  (cytosol)
   Genes: peg.2921

3. Arbutin 6-phosphate glucohydrolase, EC 3.2.1.86
   H2O + Arbutin-6P <=> Quinol + beta-D-Glucose 6-phosphate  (cytosol)
   Genes: (peg.3861) or (peg.4017)

4. Salicin 6-phosphate glucohydrolase, EC 3.2.1.86
   H2O + Salicin-6P <=> beta-D-Glucose 6-phosphate + Saligenin  (cytosol)
   Genes: (peg.3861) or (peg.4017)

5. beta-D-Glucose 6-phosphate ketol-isomerase, EC 5.3.1.9
   beta-D-Glucose 6-phosphate <=> D-fructose-6-phosphate  (cytosol)
   Genes: peg.3138

6. alpha-D-Glucose 6-phosphate ketol-isomerase, EC 5.1.3.15
   beta-D-Glucose 6-phosphate => D-glucose-6-phosphate  (cytosol)
   Genes: peg.3138

7. alpha-D-Glucose 1-phosphate 1,6-phosphomutase, EC 5.4.2.5
   Glucose-1-phosphate <=> D-glucose-6-phosphate  (cytosol)
   Genes: peg.177

8. Ethanol:NAD+ oxidoreductase, EC 1.1.1.1
   NAD + Ethanol <=> NADH + H+ + Acetaldehyde  (cytosol)
   Genes: (peg.2704) or (peg.1847) or (peg.1032)

9. Acetaldehyde:NAD+ oxidoreductase, EC 1.2.1.5
   H2O + NAD + Acetaldehyde <=> NADH + Acetate + 2 H+  (cytosol)
   Genes: (peg.735) or (peg.3801) or (peg.1936) or (peg.3888) or (peg.3991)

10. Acetate:CoA ligase (AMP-forming), EC 6.2.1.1
   ATP + CoA + Acetate + H+ => PPi + AMP + Acetyl-CoA  (cytosol)
   Genes: (peg.2959) or (peg.2971)

11. acetyl-CoA:enzyme N6-(dihydrolipoyl)lysine S-acetyltransferase, EC 2.3.1.12
   Acetyl-CoA + Dihydrolipoamide <=> CoA + S-Acetyldihydrolipoamide  (cytosol)
   Genes: peg.1462

12. 2-(alpha-Hydroxyethyl)thiamine diphosphate:lipoamide, EC 1.2.4.1
   Lipoamide + 2-Hydroxyethyl-ThPP <=> TPP + S-Acetyldihydrolipoamide  (cytosol)
   Genes: peg.1460 and peg.1461

13. pyruvate:thiamin diphosphate acetaldehydetransferase, EC 1.2.4.1
   Pyruvate + TPP + H+ => CO2 + 2-Hydroxyethyl-ThPP  (cytosol)
   Genes: (peg.1460 and peg.1461) or (peg.2833 and peg.2834) or (peg.3608)

14. 2-Phospho-D-glycerate 2,3-phosphomutase, EC 5.4.2.4
   2-Phospho-D-glycerate <=> 3-Phosphoglycerate  (cytosol)
   Genes: peg.3397

15. ATP:3-phospho-D-glycerate 1-phosphotransferase, EC 2.7.2.3
   ATP + H+ + 3-Phosphoglycerate <=> ADP + 1,3-Bisphospho-D-glycerate  (cytosol)
   Genes: peg.3399

16. D-Glyceraldehyde-3-phosphate:NAD+ oxidoreductase(phosphorylating), EC 1.2.1.13
   NAD + Phosphate + Glyceraldehyde3-phosphate <=> NADH + 1,3-Bisphospho-D-glycerate  (cytosol)
   Genes: peg.3400

17. D-Glyceraldehyde-3-phosphate:NADP+ oxidoreductase(phosphorylating), EC 1.2.1.12
   NADPH + 1,3-Bisphospho-D-glycerate => NADP + Phosphate + Glyceraldehyde3-phosphate  (cytosol)
   Genes: peg.2905

18. D-Glyceraldehyde-3-phosphate ketol-isomerase, EC 5.3.1.1
   Glyceraldehyde3-phosphate <=> Glycerone-phosphate  (cytosol)
   Genes: (peg.3398) or (peg.3974)

19. (S)-Lactate:NAD+ oxidoreductase, EC 1.1.1.27
   NAD + L-Lactate <=> NADH + Pyruvate + H+  (cytosol)
   Genes: peg.306

20. ATP:oxaloacetate carboxy-lyase (transphosphorylating), EC 4.1.1.49
   ATP + Oxaloacetate + H+ => ADP + CO2 + Phosphoenolpyruvate  (cytosol)
   Genes: peg.3059

Subsystem: Glycolysis / Gluconeogenesis